C_symbiosum (DriesClose/Validation-PaRMMoSaHN): UDP-N-acetylmuramoyl-pentapeptide biosynthesis II (lysine-containing)
Organism: an organism or community that the file does not name
10 reactions and 9 genes.

reaction | equation | compartment | EC | gene rule | PMID
rxn00193_c0: glutamate racemase | L-Glutamate <-> D-Glutamate | cytosol | 5.1.1.3 | NOEMGP_17060 | -
rxn02008_c0: UDP-N-acetylmuramoyl-L-alanine:D-glutamate ligase(ADP-forming) | ATP + D-Glutamate + UDP-N-acetylmuramoyl-L-alanine -> Phosphate + H+ + ADP + UDP-N-acetylmuramoyl-L-alanyl-D-glutamate | cytosol | 6.3.2.9 | NOEMGP_05085 | -
rxn02009_c0: UDP-N-acetylmuramoyl-L-alanyl-D-glutamate:L-lysine gamma-ligase (ADP-forming) | ATP + L-Lysine + UDP-N-acetylmuramoyl-L-alanyl-D-glutamate -> Phosphate + H+ + ADP + UDP-N-acetylmuramoyl-L-alanyl-D-glutamyl-L-lysine | cytosol | 6.3.2.7 | NOEMGP_01920 | -
rxn03140_c0: UDP-N-acetylmuramoyl-L-alanyl-D-glutamyl-L-lysine:alanyl-D-alanine ligase (ADP-forming) | ATP + Ala-Ala + UDP-N-acetylmuramoyl-L-alanyl-D-glutamyl-L-lysine -> Phosphate + H+ + ADP + UDP-N-acetylmuramoyl-L-alanyl-D-glutamyl-L-lysyl-D-alanyl-D-alanine | cytosol | 6.3.2.10 | NOEMGP_01925 | -
rxn00461_c0: Phosphoenolpyruvate:UDP-N-acetyl-D-glucosamine 1-carboxyvinyl-transferase | Phosphoenolpyruvate + UDP-N-acetylglucosamine -> Phosphate + UDP-N-acetylglucosamine enolpyruvate | cytosol | 2.5.1.7 | NOEMGP_05075 or NOEMGP_15405 | -
rxn02284_c0: UDP-N-acetylmuramate:NADP+ oxidoreductase | H+ + NADH + UDP-N-acetylglucosamine enolpyruvate -> NAD + UDP-MurNAc | cytosol | 1.3.1.98, 1.1.1.158 | NOEMGP_18610 | -
rxn02286_c0: UDP-N-acetylmuramate:L-alanine ligase (ADP-forming) | ATP + L-Alanine + UDP-MurNAc -> Phosphate + H+ + ADP + UDP-N-acetylmuramoyl-L-alanine | cytosol | 6.3.2.8 | NOEMGP_12950 | -
rxn02285_c0: UDP-N-acetylmuramate:NADP+ oxidoreductase | H+ + NADPH + UDP-N-acetylglucosamine enolpyruvate -> NADP + UDP-MurNAc | cytosol | 1.3.1.98, 1.1.1.158 | NOEMGP_18610 | -
rxn00851_c0: D-AlanineD-Alanine ligase (ADP-forming) | ATP + 2 D-Alanine -> Phosphate + H+ + ADP + Ala-Ala | cytosol | 6.3.2.4 | NOEMGP_17055 | -
rxn03164_c0: UDP-N-acetylmuramoyl-L-alanyl-D-glutamyl-meso-2,6-diaminoheptanedioate:D-alanyl-D-alanine ligase(ADP-forming) | ATP + Ala-Ala + UDP-N-acetylmuramoyl-L-alanyl-D-gamma-glutamyl-meso-2-6-diaminopimelate -> Phosphate + H+ + ADP + UDP-N-acetylmuramoyl-L-alanyl-D-glutamyl-6-carboxy-L-lysyl-D-alanyl- D-alanine | cytosol | 6.3.2.10 | NOEMGP_01925 | -

Genes: NOEMGP_17060, NOEMGP_05075, NOEMGP_15405, NOEMGP_17055, NOEMGP_05085, NOEMGP_01920, NOEMGP_18610, NOEMGP_12950, NOEMGP_01925